Lreu_LR19 (Lactobacillus_reuteri_MM41A_GEM): Butanoate metabolism
Organism: Limosilactobacillus reuteri
3 reactions and 1 gene.
The model file names no subsystems; reactions are grouped by the subsystem or pathway that their identifiers have in BiGG, VMH, KEGG or MetaCyc, so a group may be only a fragment of its pathway.

reaction | equation | compartment | EC | gene rule | PMID
BTDD_RR: (R,R)-butanediol dehydrogenase | (R,R)-2,3-Butanediol + Nicotinamide adenine dinucleotide <-> R Acetoin + H+ + Nicotinamide adenine dinucleotide - reduced | cytosol | 1.1.1.4 | DKZ27_01555 | -
ACTD: Acetoin dehydrogenase | R Acetoin + Nicotinamide adenine dinucleotide <-> Diacetyl + H+ + Nicotinamide adenine dinucleotide - reduced | cytosol | 1.1.1.303 | DKZ27_01555 | -
HCO3E: HCO3 equilibration reaction | CO2 + H2O <-> H+ + Bicarbonate | cytosol | 4.2.1.1 | - | -